One subsystem of LF82 (PaulineGHG/aucomana), a genome-scale metabolic model of an organism or community that the file does not name: 3 reactions and 8 genes.

1. Chorismate pyruvatemutase
   chorismate <=> prephenate  (cytosol)
   Genes: (LF82_1636) or (LF82_2338)

2. Prephenate hydro-lyase (decarboxylating)
   H+ + prephenate <=> 3-phenyl-2-oxopropanoate + H2O + CO2  (cytosol)
   Genes: (LF82_2338) or (LF82_1636)

3. Aspartate aminotransferase
   L-phenylalanine + 2-oxoglutarate <=> 3-phenyl-2-oxopropanoate + L-glutamate  (cytosol)
   Genes: (LF82_2339) or (LF82_3052) or (LF82_3077) or (LF82_2801) or (LF82_0174) or (LF82_2675)

Subsystem: L-phenylalanine biosynthesis I